939 (emmaatlls/git_repository_emma): Purine metabolism
Organism: an organism or community that the file does not name
7 reactions and 7 genes.
The model file names no subsystems; reactions are grouped by the subsystem or pathway that their identifiers have in BiGG, VMH, KEGG or MetaCyc, so a group may be only a fragment of its pathway.

1. DGTP:pyruvate 2-O-phosphotransferase, cytosol (AGPOP), EC 2.7.1.40
   DGDP + H+ + Phosphoenolpyruvate -> DGTP + Pyruvate  (cytosol)
   Genes: GFFONJ_01582

2. Deoxyguanosine kinase (DGNSK), EC 2.7.1.113, 2.7.1.145, 2.7.1.74
   ATP + Deoxyguanosine -> ADP + DGMP + H+  (cytosol)
   Genes: GFFONJ_04117

3. GDPDPKE
   ATP + GTP + 6 H+ -> AMP + PppGpp  (cytosol)
   Genes: GFFONJ_03855

4. GDTPR
   H2O + PppGpp -> 8 H+ + Phosphate + Guanosine 3',5'-bis(diphosphate)  (cytosol)
   Genes: GFFONJ_04151

5. PPGPPDPE
   H2O + PppGpp -> GTP + 7 H+ + Diphosphate  (cytosol)
   Genes: GFFONJ_03855

6. Ribosylpyrimidine nucleosidase (GNNUC), EC 3.2.2.1, 3.2.2.8
   Guanosine + H2O -> Guanine + D-Ribose  (cytosol)
   Genes: GFFONJ_02913 or GFFONJ_02937

7. Nucleoside diphosphate kinase  ATPIDP (NDPK9), EC 2.7.4.6
   ATP + IDP <-> ADP + ITP  (cytosol)
   Genes: GFFONJ_04101